# Biosynthesis of amino acids - Sporomusa ovata
KEGG pathway sova01230
Organism: Sporomusa ovata (Prokaryotes > Bacteria > other Bacillota > Sporomusa)
The steps and any description are KEGG's general ones. This genome's genes are matched to them by orthology.
Only part of this genome's gene assignments is listed here.
Class: Pathway map

Valine/isoleucine biosynthesis, pyruvate => valine / 2-oxobutanoate => isoleucine (module M00019, complete in this genome):
1. Pyruvate => (S)-2-Acetolactate. (S)-2-Acetolactate + CO2 <=> 2 Pyruvate (R00226, EC 2.2.1.6). Catalysed by acetolactate synthase I/II/III large subunit: ilvB_1 (SOV_44470), ilvB_2 (SOV_48610); acetolactate synthase I/III small subunit: ilvH_1 (SOV_44460), ilvH_2 (SOV_48670).
2. (S)-2-Acetolactate <=> 3-Hydroxy-3-methyl-2-oxobutanoic acid (R05071, EC 1.1.1.86). Catalysed by ketol-acid reductoisomerase: ilvC (SOV_48660).
3. 3-Hydroxy-3-methyl-2-oxobutanoic acid => (R)-2,3-Dihydroxy-3-methylbutanoate. (R)-2,3-Dihydroxy-3-methylbutanoate + NADP+ <=> 3-Hydroxy-3-methyl-2-oxobutanoic acid + NADPH + H+ (R04440, EC 1.1.1.86). Catalysed by ketol-acid reductoisomerase: ilvC.
- Alternative to steps 2-3: (S)-2-Acetolactate => (R)-2,3-Dihydroxy-3-methylbutanoate. (R)-2,3-Dihydroxy-3-methylbutanoate + NADP+ <=> (S)-2-Acetolactate + NADPH + H+ (R04439, EC 1.1.1.86). Catalysed by ketol-acid reductoisomerase: ilvC.
4. (R)-2,3-Dihydroxy-3-methylbutanoate => 3-Methyl-2-oxobutanoic acid. (R)-2,3-Dihydroxy-3-methylbutanoate <=> 3-Methyl-2-oxobutanoic acid + H2O (R04441, EC 4.2.1.9). Catalysed by dihydroxy-acid dehydratase: ilvD_1 (SOV_00190), ilvD_2 (SOV_06240), ilvD_3 (SOV_06350), ilvD_4 (SOV_06380).
5. 3-Methyl-2-oxobutanoic acid <=> L-Valine. L-Valine + 2-Oxoglutarate <=> 3-Methyl-2-oxobutanoic acid + L-Glutamate (R01214, EC 2.6.1.42). Catalysed by branched-chain amino acid aminotransferase: ilvK (SOV_05140), ilvE_1 (SOV_14420), ilvE_2 (SOV_31370).
6. New starting compound: 2-Oxobutanoate => (S)-2-Aceto-2-hydroxybutanoate. Pyruvate + 2-Oxobutanoate <=> (S)-2-Aceto-2-hydroxybutanoate + CO2 (R08648, EC 2.2.1.6). Catalysed by acetolactate synthase I/II/III large subunit: ilvB_1, ilvB_2; acetolactate synthase I/III small subunit: ilvH_1, ilvH_2.
7. (S)-2-Aceto-2-hydroxybutanoate <=> (R)-3-Hydroxy-3-methyl-2-oxopentanoate (R05069, EC 1.1.1.86). Catalysed by ketol-acid reductoisomerase: ilvC.
8. (R)-3-Hydroxy-3-methyl-2-oxopentanoate => (R)-2,3-Dihydroxy-3-methylpentanoate. (R)-2,3-Dihydroxy-3-methylpentanoate + NADP+ <=> (R)-3-Hydroxy-3-methyl-2-oxopentanoate + NADPH + H+ (R05068, EC 1.1.1.86). Catalysed by ketol-acid reductoisomerase: ilvC.
9. (R)-2,3-Dihydroxy-3-methylpentanoate => (S)-3-Methyl-2-oxopentanoic acid. (R)-2,3-Dihydroxy-3-methylpentanoate <=> (S)-3-Methyl-2-oxopentanoic acid + H2O (R05070, EC 4.2.1.9). Catalysed by dihydroxy-acid dehydratase: ilvD_1, ilvD_2, ilvD_3, ilvD_4.
10. (S)-3-Methyl-2-oxopentanoic acid <=> L-Isoleucine. L-Isoleucine + 2-Oxoglutarate <=> (S)-3-Methyl-2-oxopentanoic acid + L-Glutamate (R02199, EC 2.6.1.42). Catalysed by branched-chain amino acid aminotransferase: ilvK, ilvE_1, ilvE_2.

Methionine biosynthesis, aspartate => homoserine => methionine (module M00017, complete in this genome):
1. L-Aspartate => 4-Phospho-L-aspartate. ATP + L-Aspartate <=> ADP + 4-Phospho-L-aspartate (R00480, EC 2.7.2.4). Catalysed by aspartate kinase: ask (SOV_19030), lysC (SOV_23140).
2. 4-Phospho-L-aspartate => L-Aspartate 4-semialdehyde. L-Aspartate 4-semialdehyde + Orthophosphate + NADP+ <=> 4-Phospho-L-aspartate + NADPH + H+ (R02291, EC 1.2.1.11). Catalysed by aspartate-semialdehyde dehydrogenase: asd (SOV_19020).
3. L-Aspartate 4-semialdehyde => L-Homoserine. L-Homoserine + NAD+ <=> L-Aspartate 4-semialdehyde + NADH + H+ (R01773, EC 1.1.1.3). Catalysed by homoserine dehydrogenase: hom (SOV_24750). Alternatively: L-Homoserine + NADP+ <=> L-Aspartate 4-semialdehyde + NADPH + H+ (R01775, EC 1.1.1.3). Catalysed by homoserine dehydrogenase: hom.
4. L-Homoserine => O-Succinyl-L-homoserine. Succinyl-CoA + L-Homoserine <=> CoA + O-Succinyl-L-homoserine (R01777, EC 2.3.1.46). Catalysed by homoserine O-succinyltransferase/O-acetyltransferase: metA (SOV_37700).
5. O-Succinyl-L-homoserine => L-Cystathionine. O-Succinyl-L-homoserine + L-Cysteine <=> L-Cystathionine + Succinate (R03260, EC 2.5.1.48). Catalysed by cystathionine gamma-synthase: mccB (SOV_08480).
6. From the product of step 3: L-Homoserine => O-Phospho-L-homoserine. ATP + L-Homoserine <=> ADP + O-Phospho-L-homoserine (R01771, EC 2.7.1.39). Catalysed by homoserine kinase: thrB (SOV_24760).
7. O-Phospho-L-homoserine => L-Cystathionine. Reaction R13363.
8. L-Cystathionine => L-Homocysteine. L-Cystathionine + H2O <=> L-Homocysteine + Ammonia + Pyruvate (R01286, EC 4.4.1.13). Catalysed by cysteine-S-conjugate beta-lyase: patB_1 (SOV_08470), patB_2 (SOV_32520).
9. L-Homocysteine => L-Methionine. 5-Methyltetrahydrofolate + L-Homocysteine <=> Tetrahydrofolate + L-Methionine (R00946, EC 2.1.1.13). Catalysed by 5-methyltetrahydrofolate--homocysteine methyltransferase: acsE_1 (SOV_13230), metH_9 (SOV_36510), acsE_4 (SOV_37820), acsE_5 (SOV_46820), acsE_6 (SOV_48350), metH_17 (SOV_53120).

Lysine biosynthesis, DAP aminotransferase pathway, aspartate => lysine (module M00527, complete in this genome):
1. L-Aspartate => 4-Phospho-L-aspartate. Reaction R00480 (ask, lysC), as in step 1 of module M00017.
2. 4-Phospho-L-aspartate => L-Aspartate 4-semialdehyde. Reaction R02291 (asd), as in step 2 of module M00017.
3. L-Aspartate 4-semialdehyde => (2S,4S)-4-Hydroxy-2,3,4,5-tetrahydrodipicolinate. L-Aspartate 4-semialdehyde + Pyruvate <=> (2S,4S)-4-Hydroxy-2,3,4,5-tetrahydrodipicolinate + H2O (R10147, EC 4.3.3.7). Catalysed by 4-hydroxy-tetrahydrodipicolinate synthase: dapA_1 (SOV_19040), dapA_2 (SOV_45220).
4. (2S,4S)-4-Hydroxy-2,3,4,5-tetrahydrodipicolinate => 2,3,4,5-Tetrahydrodipicolinate. 2,3,4,5-Tetrahydrodipicolinate + NAD+ + H2O <=> (2S,4S)-4-Hydroxy-2,3,4,5-tetrahydrodipicolinate + NADH + H+ (R04198, EC 1.17.1.8). Catalysed by 4-hydroxy-tetrahydrodipicolinate reductase: dapB_1 (SOV_19010), dapB_2 (SOV_31960). Alternatively: 2,3,4,5-Tetrahydrodipicolinate + NADP+ + H2O <=> (2S,4S)-4-Hydroxy-2,3,4,5-tetrahydrodipicolinate + NADPH + H+ (R04199, EC 1.17.1.8). Catalysed by 4-hydroxy-tetrahydrodipicolinate reductase: dapB_1, dapB_2.
5. 2,3,4,5-Tetrahydrodipicolinate => LL-2,6-Diaminoheptanedioate. LL-2,6-Diaminoheptanedioate + 2-Oxoglutarate <=> 2,3,4,5-Tetrahydrodipicolinate + L-Glutamate + H2O (R07613, EC 2.6.1.83). Catalysed by LL-diaminopimelate aminotransferase: dapL_1 (SOV_00330), dapL_2 (SOV_08860), dapL_3 (SOV_26280).
6. LL-2,6-Diaminoheptanedioate <=> meso-2,6-Diaminoheptanedioate (R02735, EC 5.1.1.7). Catalysed by diaminopimelate epimerase: dapF (SOV_27000).
7. meso-2,6-Diaminoheptanedioate => L-Lysine. meso-2,6-Diaminoheptanedioate <=> L-Lysine + CO2 (R00451, EC 4.1.1.20). Catalysed by diaminopimelate decarboxylase: lysA (SOV_37180).

Histidine biosynthesis, PRPP => histidine (module M00026, complete in this genome):
1. 5-Phospho-alpha-D-ribose 1-diphosphate => 1-(5-Phospho-D-ribosyl)-ATP. 1-(5-Phospho-D-ribosyl)-ATP + Diphosphate <=> ATP + 5-Phospho-alpha-D-ribose 1-diphosphate (R01071, EC 2.4.2.17). Catalysed by ATP phosphoribosyltransferase: hisG (SOV_36740); ATP phosphoribosyltransferase regulatory subunit: hisZ (SOV_36770).
2. 1-(5-Phospho-D-ribosyl)-ATP => Phosphoribosyl-AMP. 1-(5-Phospho-D-ribosyl)-ATP + H2O <=> Phosphoribosyl-AMP + Diphosphate (R04035, EC 3.6.1.31). Catalysed by phosphoribosyl-ATP pyrophosphohydrolase: hisE_2 (SOV_51130); phosphoribosyl-AMP cyclohydrolase / phosphoribosyl-ATP pyrophosphohydrolase: hisE_1 (SOV_36670).
3. Phosphoribosyl-AMP => 5-(5-Phospho-D-ribosylaminoformimino)-1-(5-phosphoribosyl)-imidazole-4-carboxamide. Phosphoribosyl-AMP + H2O <=> 5-(5-Phospho-D-ribosylaminoformimino)-1-(5-phosphoribosyl)-imidazole-4-carboxamide (R04037, EC 3.5.4.19). Catalysed by phosphoribosyl-AMP cyclohydrolase / phosphoribosyl-ATP pyrophosphohydrolase: hisE_1.
4. 5-(5-Phospho-D-ribosylaminoformimino)-1-(5-phosphoribosyl)-imidazole-4-carboxamide <=> N-(5'-Phospho-D-1'-ribulosylformimino)-5-amino-1-(5''-phospho-D-ribosyl)-4-imidazolecarboxamide (R04640, EC 5.3.1.16). Catalysed by phosphoribosylformimino-5-aminoimidazole carboxamide ribotide isomerase: hisA (SOV_36690).
5. N-(5'-Phospho-D-1'-ribulosylformimino)-5-amino-1-(5''-phospho-D-ribosyl)-4-imidazolecarboxamide => D-erythro-1-(Imidazol-4-yl)glycerol 3-phosphate. N-(5'-Phospho-D-1'-ribulosylformimino)-5-amino-1-(5''-phospho-D-ribosyl)-4-imidazolecarboxamide + L-Glutamine <=> D-erythro-1-(Imidazol-4-yl)glycerol 3-phosphate + 1-(5'-Phosphoribosyl)-5-amino-4-imidazolecarboxamide + L-Glutamate (R04558, EC 4.3.2.10). Catalysed by imidazole glycerol-phosphate synthase subunit HisF: hisF (SOV_36680); imidazole glycerol-phosphate synthase subunit HisH: hisH1 (SOV_36700).
6. D-erythro-1-(Imidazol-4-yl)glycerol 3-phosphate => 3-(Imidazol-4-yl)-2-oxopropyl phosphate. D-erythro-1-(Imidazol-4-yl)glycerol 3-phosphate <=> 3-(Imidazol-4-yl)-2-oxopropyl phosphate + H2O (R03457, EC 4.2.1.19). Catalysed by imidazoleglycerol-phosphate dehydratase: hisB (SOV_36710).
7. 3-(Imidazol-4-yl)-2-oxopropyl phosphate => L-Histidinol phosphate. L-Histidinol phosphate + 2-Oxoglutarate <=> 3-(Imidazol-4-yl)-2-oxopropyl phosphate + L-Glutamate (R03243, EC 2.6.1.9). Catalysed by histidinol-phosphate aminotransferase: hisC2 (SOV_36720), SOV_43330.
8. L-Histidinol phosphate => L-Histidinol. L-Histidinol phosphate + H2O <=> L-Histidinol + Orthophosphate (R03013, EC 3.1.3.15). Catalysed by histidinol-phosphatase (PHP family): hisK_1 (SOV_41790), hisK_2 (SOV_49740).
9. L-Histidinol => L-Histidinal. L-Histidinol + NAD+ <=> L-Histidinal + NADH + H+ (R03012, EC 1.1.1.23). Catalysed by histidinol dehydrogenase: hisD (SOV_36730).
10. L-Histidinal => L-Histidine. L-Histidinal + H2O + NAD+ <=> L-Histidine + NADH + H+ (R01163, EC 1.1.1.23). Catalysed by histidinol dehydrogenase: hisD.

Shikimate pathway, phosphoenolpyruvate + erythrose-4P => chorismate (module M00022, complete in this genome):
1. Phosphoenolpyruvate + D-Erythrose 4-phosphate => 2-Dehydro-3-deoxy-D-arabino-heptonate 7-phosphate. Phosphoenolpyruvate + D-Erythrose 4-phosphate + H2O <=> 2-Dehydro-3-deoxy-D-arabino-heptonate 7-phosphate + Orthophosphate (R01826, EC 2.5.1.54). Catalysed by 3-deoxy-7-phosphoheptulonate synthase: aroF_1 (SOV_23410), aroF_2 (SOV_23540), aroF_3 (SOV_24580), aroF_4 (SOV_33740).
2. 2-Dehydro-3-deoxy-D-arabino-heptonate 7-phosphate => 3-Dehydroquinate. 2-Dehydro-3-deoxy-D-arabino-heptonate 7-phosphate <=> 3-Dehydroquinate + Orthophosphate (R03083, EC 4.2.3.4). Catalysed by 3-dehydroquinate synthase: aroB (SOV_16170).
3. 3-Dehydroquinate => 3-Dehydroshikimate. 3-Dehydroquinate <=> 3-Dehydroshikimate + H2O (R03084, EC 4.2.1.10). Catalysed by 3-dehydroquinate dehydratase II: aroQ (SOV_21620).
4. 3-Dehydroshikimate => Shikimate. Shikimate + NADP+ <=> 3-Dehydroshikimate + NADPH + H+ (R02413, EC 1.1.1.25). Catalysed by shikimate dehydrogenase: aroE (SOV_15990).
5. Shikimate => Shikimate 3-phosphate. ATP + Shikimate <=> ADP + Shikimate 3-phosphate (R02412, EC 2.7.1.71). Catalysed by shikimate kinase: aroK (SOV_16160).
6. Shikimate 3-phosphate => 5-O-(1-Carboxyvinyl)-3-phosphoshikimate. Phosphoenolpyruvate + Shikimate 3-phosphate <=> Orthophosphate + 5-O-(1-Carboxyvinyl)-3-phosphoshikimate (R03460, EC 2.5.1.19). Catalysed by 3-phosphoshikimate 1-carboxyvinyltransferase: aroA1 (SOV_24590).
7. 5-O-(1-Carboxyvinyl)-3-phosphoshikimate => Chorismate. 5-O-(1-Carboxyvinyl)-3-phosphoshikimate <=> Chorismate + Orthophosphate (R01714, EC 4.2.3.5). Catalysed by chorismate synthase: aroC (SOV_16130).

Tryptophan biosynthesis, chorismate => tryptophan (module M00023, complete in this genome):
1. Chorismate => Anthranilate. Chorismate + Ammonia <=> Anthranilate + Pyruvate + H2O (R00985, EC 4.1.3.27). Catalysed by anthranilate synthase component I: trpE (SOV_24120); anthranilate synthase component II: trpG (SOV_24130). Alternatively: Chorismate + L-Glutamine <=> Anthranilate + Pyruvate + L-Glutamate (R00986, EC 4.1.3.27). Catalysed by anthranilate synthase component I: trpE; anthranilate synthase component II: trpG.
2. Anthranilate => N-(5-Phospho-D-ribosyl)anthranilate. N-(5-Phospho-D-ribosyl)anthranilate + Diphosphate <=> Anthranilate + 5-Phospho-alpha-D-ribose 1-diphosphate (R01073, EC 2.4.2.18). Catalysed by anthranilate phosphoribosyltransferase: trpD (SOV_24070).
3. N-(5-Phospho-D-ribosyl)anthranilate <=> 1-(2-Carboxyphenylamino)-1-deoxy-D-ribulose 5-phosphate (R03509, EC 5.3.1.24). Catalysed by phosphoribosylanthranilate isomerase: trpF (SOV_24080).
4. 1-(2-Carboxyphenylamino)-1-deoxy-D-ribulose 5-phosphate => Indoleglycerol phosphate. 1-(2-Carboxyphenylamino)-1-deoxy-D-ribulose 5-phosphate <=> Indoleglycerol phosphate + CO2 + H2O (R03508, EC 4.1.1.48). Catalysed by indole-3-glycerol phosphate synthase: trpC (SOV_24090).
5. Indoleglycerol phosphate => L-Tryptophan. L-Serine + Indoleglycerol phosphate <=> L-Tryptophan + D-Glyceraldehyde 3-phosphate + H2O (R02722, EC 4.2.1.20). Catalysed by tryptophan synthase alpha chain: trpA (SOV_24110); tryptophan synthase beta chain: trpB_1 (SOV_24100); tryptophan synthase beta chain: trpB_2 (SOV_31680).

Glycolysis, core module involving three-carbon compounds (module M00002, complete in this genome):
1. Glycerone phosphate <=> D-Glyceraldehyde 3-phosphate. D-Glyceraldehyde 3-phosphate <=> Glycerone phosphate (R01015, EC 5.3.1.1). Catalysed by triosephosphate isomerase (TIM): tpiA (SOV_39060).
2. D-Glyceraldehyde 3-phosphate <=> 3-Phospho-D-glyceroyl phosphate. D-Glyceraldehyde 3-phosphate + Orthophosphate + NAD+ <=> 3-Phospho-D-glyceroyl phosphate + NADH + H+ (R01061, EC 1.2.1.12). Catalysed by glyceraldehyde 3-phosphate dehydrogenase (phosphorylating): gap (SOV_39080).
3. 3-Phospho-D-glyceroyl phosphate <=> 3-Phospho-D-glycerate. ATP + 3-Phospho-D-glycerate <=> ADP + 3-Phospho-D-glyceroyl phosphate (R01512, EC 2.7.2.3). Catalysed by phosphoglycerate kinase: pgk (SOV_39070).
4. 3-Phospho-D-glycerate <=> 2-Phospho-D-glycerate. 2-Phospho-D-glycerate <=> 3-Phospho-D-glycerate (R01518, EC 5.4.2.12). Catalysed by 2,3-bisphosphoglycerate-independent phosphoglycerate mutase: gpmI_2 (SOV_39050).
5. 2-Phospho-D-glycerate <=> Phosphoenolpyruvate. 2-Phospho-D-glycerate <=> Phosphoenolpyruvate + H2O (R00658, EC 4.2.1.11). Catalysed by enolase 1/2/3: eno (SOV_39040).
6. Phosphoenolpyruvate => Pyruvate. ATP + Pyruvate <=> ADP + Phosphoenolpyruvate (R00200, EC 2.7.1.40). Catalysed by pyruvate kinase: pyk_1 (SOV_24220).

Ornithine biosynthesis, glutamate => ornithine (module M00028, complete in this genome):
1. L-Glutamate => N-Acetyl-L-glutamate. Acetyl-CoA + L-Glutamate <=> CoA + N-Acetyl-L-glutamate (R00259, EC 2.3.1.1). Catalysed by amino-acid N-acetyltransferase: argA (SOV_23430); glutamate N-acetyltransferase / amino-acid N-acetyltransferase: argJ (SOV_05080); N-acetylglutamate synthase: ypeA (SOV_09260).
2. N-Acetyl-L-glutamate => N-Acetyl-L-glutamate 5-phosphate. ATP + N-Acetyl-L-glutamate <=> ADP + N-Acetyl-L-glutamate 5-phosphate (R02649, EC 2.7.2.8). Catalysed by acetylglutamate kinase: argB (SOV_05090).
3. N-Acetyl-L-glutamate 5-phosphate => N-Acetyl-L-glutamate 5-semialdehyde. N-Acetyl-L-glutamate 5-semialdehyde + Orthophosphate + NADP+ <=> N-Acetyl-L-glutamate 5-phosphate + NADPH + H+ (R03443, EC 1.2.1.38). Catalysed by N-acetyl-gamma-glutamyl-phosphate reductase: argC (SOV_05070).
4. N-Acetyl-L-glutamate 5-semialdehyde => N-Acetylornithine. N-Acetylornithine + 2-Oxoglutarate <=> N-Acetyl-L-glutamate 5-semialdehyde + L-Glutamate (R02283, EC 2.6.1.11). Catalysed by acetylornithine/N-succinyldiaminopimelate aminotransferase: argD_1 (SOV_05100), argD_3 (SOV_43800).
5. N-Acetylornithine => L-Ornithine. N-Acetylornithine + L-Glutamate <=> L-Ornithine + N-Acetyl-L-glutamate (R02282, EC 2.3.1.35). Catalysed by glutamate N-acetyltransferase / amino-acid N-acetyltransferase: argJ.

Pentose phosphate pathway, non-oxidative phase, fructose-6P => ribose-5P (module M00007, complete in this genome):
1. D-Fructose 6-phosphate + D-Glyceraldehyde 3-phosphate <=> D-Erythrose 4-phosphate + D-Xylulose 5-phosphate (R01067, EC 2.2.1.1). Catalysed by transketolase: dxs_2 (SOV_39380), tktA (SOV_39390).
2. D-Erythrose 4-phosphate + D-Fructose 6-phosphate <=> Sedoheptulose 7-phosphate + D-Glyceraldehyde 3-phosphate. Sedoheptulose 7-phosphate + D-Glyceraldehyde 3-phosphate <=> D-Erythrose 4-phosphate + D-Fructose 6-phosphate (R08575, EC 2.2.1.2). Catalysed by transaldolase: tal (SOV_02900).
3. Sedoheptulose 7-phosphate + D-Glyceraldehyde 3-phosphate <=> D-Ribose 5-phosphate + D-Xylulose 5-phosphate (R01641, EC 2.2.1.1). Catalysed by transketolase: dxs_2, tktA.
4. D-Xylulose 5-phosphate <=> D-Ribulose 5-phosphate. D-Ribulose 5-phosphate <=> D-Xylulose 5-phosphate (R01529, EC 5.1.3.1). Catalysed by ribulose-phosphate 3-epimerase: rpe (SOV_26770).
5. D-Ribulose 5-phosphate <=> D-Ribose 5-phosphate. D-Ribose 5-phosphate <=> D-Ribulose 5-phosphate (R01056, EC 5.3.1.6). Catalysed by ribose 5-phosphate isomerase B: ywlF (SOV_41620).

Serine biosynthesis, glycerate-3P => serine (module M00020, complete in this genome):
1. 3-Phospho-D-glycerate <=> 3-Phosphonooxypyruvate. 3-Phospho-D-glycerate + NAD+ <=> 3-Phosphonooxypyruvate + NADH + H+ (R01513, EC 1.1.1.95). Catalysed by D-3-phosphoglycerate dehydrogenase / 2-oxoglutarate reductase: serA (SOV_02550).
2. 3-Phosphonooxypyruvate <=> O-Phospho-L-serine. O-Phospho-L-serine + 2-Oxoglutarate <=> 3-Phosphonooxypyruvate + L-Glutamate (R04173, EC 2.6.1.52). Catalysed by phosphoserine aminotransferase: serC (SOV_48280).
3. O-Phospho-L-serine => L-Serine. O-Phospho-L-serine + H2O <=> L-Serine + Orthophosphate (R00582, EC 3.1.3.3). Catalysed by phosphoserine phosphatase: pspA (SOV_16430).

Citrate cycle, first carbon oxidation, oxaloacetate => 2-oxoglutarate (module M00010, complete in this genome):
1. Oxaloacetate + Acetyl-CoA => Citrate. Citrate + CoA <=> Acetyl-CoA + H2O + Oxaloacetate (R00351, EC 2.3.3.5). Catalysed by 2-methylcitrate synthase: citZ (SOV_06040).
2. Citrate => Isocitrate. Citrate <=> cis-Aconitate + H2O (R01325, EC 4.2.1.3). Catalysed by aconitate hydratase A / 2-methylisocitrate dehydratase: hacA (SOV_06030). Then: Isocitrate <=> cis-Aconitate + H2O (R01900, EC 4.2.1.3). Catalysed by aconitate hydratase A / 2-methylisocitrate dehydratase: hacA. Alternatively: Citrate <=> Isocitrate (R01324, EC 4.2.1.3). Catalysed by aconitate hydratase A / 2-methylisocitrate dehydratase: hacA.
3. Isocitrate => 2-Oxoglutarate. Isocitrate + NAD+ <=> 2-Oxoglutarate + CO2 + NADH + H+ (R00709, EC 1.1.1.41). Catalysed by isocitrate dehydrogenase (NAD+): icd (SOV_06020).

Proline biosynthesis, glutamate => proline (module M00015, complete in this genome):
1. L-Glutamate => L-Glutamyl 5-phosphate. ATP + L-Glutamate <=> ADP + L-Glutamyl 5-phosphate (R00239, EC 2.7.2.11). Catalysed by glutamate 5-kinase: proB_1 (SOV_15010), proB_2 (SOV_32440).
2. L-Glutamyl 5-phosphate => L-Glutamate 5-semialdehyde. L-Glutamate 5-semialdehyde + Orthophosphate + NADP+ <=> L-Glutamyl 5-phosphate + NADPH + H+ (R03313, EC 1.2.1.41). Catalysed by glutamate-5-semialdehyde dehydrogenase: proA (SOV_15020).
3. L-Glutamate 5-semialdehyde => (S)-1-Pyrroline-5-carboxylate. L-Glutamate 5-semialdehyde <=> (S)-1-Pyrroline-5-carboxylate + H2O (R03314). Non-enzymatic.
4. (S)-1-Pyrroline-5-carboxylate => L-Proline. L-Proline + NADP+ <=> (S)-1-Pyrroline-5-carboxylate + NADPH + H+ (R01251, EC 1.5.1.2). Catalysed by pyrroline-5-carboxylate reductase: proC_1 (SOV_27140), proC_2 (SOV_48390).

Arginine biosynthesis, ornithine => arginine (module M00844, complete in this genome):
1. Carbamoyl phosphate + L-Ornithine => L-Citrulline. Carbamoyl phosphate + L-Ornithine <=> Orthophosphate + L-Citrulline (R01398, EC 2.1.3.3). Catalysed by ornithine carbamoyltransferase: argF (SOV_05110).
2. L-Citrulline + L-Aspartate => N-(L-Arginino)succinate. ATP + L-Citrulline + L-Aspartate <=> AMP + Diphosphate + N-(L-Arginino)succinate (R01954, EC 6.3.4.5). Catalysed by argininosuccinate synthase: argG (SOV_05120).
3. N-(L-Arginino)succinate => L-Arginine + Fumarate. N-(L-Arginino)succinate <=> Fumarate + L-Arginine (R01086, EC 4.3.2.1). Catalysed by argininosuccinate lyase: argH1 (SOV_05130).

Cysteine biosynthesis, serine => cysteine (module M00021, complete in this genome):
1. L-Serine => O-Acetyl-L-serine. L-Serine + Acetyl-CoA <=> O-Acetyl-L-serine + CoA (R00586, EC 2.3.1.30). Catalysed by serine O-acetyltransferase: cysE_1 (SOV_03660), cysE_2 (SOV_30060), cysE_3 (SOV_33820).
2. O-Acetyl-L-serine + Hydrogen sulfide => L-Cysteine. O-Acetyl-L-serine + Hydrogen sulfide <=> L-Cysteine + Acetate (R00897, EC 2.5.1.47). Catalysed by cysteine synthase: cysK1 (SOV_08520).

Phenylalanine biosynthesis, chorismate => phenylpyruvate => phenylalanine (module M00024, partly present):
1. Chorismate <=> Prephenate (R01715, EC 5.4.99.5). Catalysed by chorismate mutase: SOV_24740.
2. Prephenate => Phenylpyruvate. Prephenate <=> Phenylpyruvate + H2O + CO2 (R01373, EC 4.2.1.51). Catalysed by prephenate dehydratase: pheA (SOV_24150).
3. Phenylpyruvate => L-Phenylalanine. L-Phenylalanine + 2-Oxoglutarate <=> Phenylpyruvate + L-Glutamate (R00694, EC 2.6.1.1, 2.6.1.9). Catalysed by histidinol-phosphate aminotransferase: hisC2, SOV_43330; aspartate aminotransferase: aspC (SOV_31470).

Tyrosine biosynthesis, chorismate => HPP => tyrosine (module M00025, partly present):
1. Chorismate => Prephenate. Reaction R01715 (SOV_24740), as in step 1 of module M00024.
2. Prephenate => 3-(4-Hydroxyphenyl)pyruvate. Prephenate + NAD+ <=> 3-(4-Hydroxyphenyl)pyruvate + CO2 + NADH + H+ (R01728, EC 1.3.1.12). Catalysed by prephenate dehydrogenase: SOV_23550.
3. 3-(4-Hydroxyphenyl)pyruvate => L-Tyrosine. L-Tyrosine + 2-Oxoglutarate <=> 3-(4-Hydroxyphenyl)pyruvate + L-Glutamate (R00734, EC 2.6.1.1, 2.6.1.9). Catalysed by histidinol-phosphate aminotransferase: hisC2, SOV_43330; aspartate aminotransferase: aspC.

Isoleucine biosynthesis, pyruvate => 2-oxobutanoate (module M00535, partly present):
1. Pyruvate => (R)-2-Methylmalate. Reaction R07399.
2. (R)-2-Methylmalate => 2-Methylmaleate. (R)-2-Methylmalate <=> 2-Methylmaleate + H2O (R03896, EC 4.2.1.35). Catalysed by 3-isopropylmalate/(R)-2-methylmalate dehydratase large subunit: dmdA_1 (SOV_05340), dmdA_2 (SOV_05360), dmdA_3 (SOV_13390), dmdA_4 (SOV_48640); 3-isopropylmalate/(R)-2-methylmalate dehydratase small subunit: DmdB_1 (SOV_05330), hacB (SOV_05350), DmdB_2 (SOV_13400), DmdB_3 (SOV_48630).
3. 2-Methylmaleate => D-erythro-3-Methylmalate. 2-Methylmaleate + H2O <=> D-erythro-3-Methylmalate (R03898, EC 4.2.1.35). Catalysed by 3-isopropylmalate/(R)-2-methylmalate dehydratase large subunit: dmdA_1, dmdA_2, dmdA_3, dmdA_4; 3-isopropylmalate/(R)-2-methylmalate dehydratase small subunit: DmdB_1, hacB, DmdB_2, DmdB_3.
4. D-erythro-3-Methylmalate => 2-Oxobutanoate. 2-Oxobutanoate + CO2 + NADH + H+ <=> D-erythro-3-Methylmalate + NAD+ (R00994, EC 1.1.1.85). Catalysed by 3-isopropylmalate dehydrogenase: leuB (SOV_48620).

Formaldehyde assimilation, ribulose monophosphate pathway (module M00345, partly present):
1. D-Ribulose 5-phosphate + Formaldehyde <=> D-arabino-Hex-3-ulose 6-phosphate. Reaction R05338.
2. D-arabino-Hex-3-ulose 6-phosphate <=> D-Fructose 6-phosphate. Reaction R05339.
3. D-Fructose 6-phosphate <=> D-Fructose 1,6-bisphosphate. ATP + D-Fructose 6-phosphate <=> ADP + D-Fructose 1,6-bisphosphate (R00756, EC 2.7.1.11). Catalysed by 6-phosphofructokinase 1: pfkA (SOV_07700); ATP-dependent phosphofructokinase / diphosphate-dependent phosphofructokinase: pfkA1 (SOV_03750), pfp (SOV_20010).
4. D-Fructose 1,6-bisphosphate <=> D-Glyceraldehyde 3-phosphate. D-Fructose 1,6-bisphosphate <=> Glycerone phosphate + D-Glyceraldehyde 3-phosphate (R01068, EC 4.1.2.13). Catalysed by fructose-bisphosphate aldolase, class II: kbaY (SOV_20910), fba (SOV_22310).

Further reactions:
- N-Succinyl-2-L-amino-6-oxoheptanedioate => N-Succinyl-LL-2,6-diaminoheptanedioate. N-Succinyl-LL-2,6-diaminoheptanedioate + 2-Oxoglutarate <=> N-Succinyl-2-L-amino-6-oxoheptanedioate + L-Glutamate (R04475, EC 2.6.1.17). Catalysed by acetylornithine/N-succinyldiaminopimelate aminotransferase: argD_1, argD_3.
- L-Threonine => 2-Oxobutanoate. L-Threonine <=> 2-Oxobutanoate + Ammonia (R00996, EC 4.3.1.19). Catalysed by threonine dehydratase: tdcB_1 (SOV_43090), tdcB_2 (SOV_51730).
- L-Methionine => S-Adenosyl-L-methionine. Orthophosphate + Diphosphate + S-Adenosyl-L-methionine <=> ATP + L-Methionine + H2O (R00177, EC 2.5.1.6). Catalysed by S-adenosylmethionine synthetase: metK (SOV_26930).
- L-Arginine => L-Ornithine + Urea. L-Arginine + H2O <=> L-Ornithine + Urea (R00551, EC 3.5.3.1). Catalysed by arginase: rocF (SOV_31120).
- O-Phospho-L-homoserine => L-Threonine. O-Phospho-L-homoserine + H2O <=> L-Threonine + Orthophosphate (R01466, EC 4.2.3.1). Catalysed by threonine synthase: thrC (SOV_29090).
- L-Arogenate => L-Phenylalanine. L-Arogenate <=> L-Phenylalanine + H2O + CO2 (R00691, EC 4.2.1.51). Catalysed by prephenate dehydratase: pheA.
- D-Ribose 5-phosphate => 5-Phospho-alpha-D-ribose 1-diphosphate. ATP + D-Ribose 5-phosphate <=> AMP + 5-Phospho-alpha-D-ribose 1-diphosphate (R01049, EC 2.7.6.1). Catalysed by ribose-phosphate pyrophosphokinase: prs (SOV_02220).
- Pyruvate => Oxaloacetate. ATP + Pyruvate + HCO3- <=> ADP + Orthophosphate + Oxaloacetate (R00344, EC 6.4.1.1). Catalysed by pyruvate carboxylase: cfiA (SOV_10820).
- 3-Methyl-2-oxobutanoic acid => alpha-Isopropylmalate. alpha-Isopropylmalate + CoA <=> Acetyl-CoA + 3-Methyl-2-oxobutanoic acid + H2O (R01213, EC 2.3.3.13). Catalysed by 2-isopropylmalate synthase: leuA_1 (SOV_45520), leuA_4 (SOV_48650).
- alpha-Isopropylmalate => (2R,3S)-3-Isopropylmalate. (2R,3S)-3-Isopropylmalate <=> alpha-Isopropylmalate (R10170, EC 4.2.1.33). Catalysed by 3-isopropylmalate/(R)-2-methylmalate dehydratase large subunit: dmdA_1, dmdA_2, dmdA_3, dmdA_4; 3-isopropylmalate/(R)-2-methylmalate dehydratase small subunit: DmdB_1, hacB, DmdB_2, DmdB_3.
- (2R,3S)-3-Isopropylmalate => 4-Methyl-2-oxopentanoate. (2R,3S)-3-Isopropylmalate + NAD+ <=> 4-Methyl-2-oxopentanoate + CO2 + NADH + H+ (R10052, EC 1.1.1.85). Catalysed by 3-isopropylmalate dehydrogenase: leuB.
- L-Aspartate <=> Oxaloacetate. L-Aspartate + 2-Oxoglutarate <=> Oxaloacetate + L-Glutamate (R00355, EC 2.6.1.1). Catalysed by aspartate aminotransferase: aspC.
- L-Aspartate => L-Asparagine. ATP + L-Aspartate + L-Glutamine + H2O <=> AMP + Diphosphate + L-Asparagine + L-Glutamate (R00578, EC 6.3.5.4). Catalysed by asparagine synthase (glutamine-hydrolysing): asnO (SOV_07740).
- L-Glutamate => L-Glutamine. ATP + L-Glutamate + Ammonia <=> ADP + Orthophosphate + L-Glutamine (R00253, EC 6.3.1.2). Catalysed by glutamine synthetase: glnA_1 (SOV_20570), glnA_2 (SOV_20590).
- L-Glutamine => L-Glutamate. 2 L-Glutamate + NADP+ <=> L-Glutamine + 2-Oxoglutarate + NADPH + H+ (R00114, EC 1.4.1.13). Catalysed by glutamate synthase (NADPH) large chain: gltA (SOV_52970).
- L-Threonine <=> Glycine. L-Threonine <=> Glycine + Acetaldehyde (R00751, EC 4.1.2.48). Catalysed by threonine aldolase: ltaE (SOV_31660).
- Glycine <=> L-Serine. 5,10-Methylenetetrahydrofolate + Glycine + H2O <=> Tetrahydrofolate + L-Serine (R00945, EC 2.1.2.1). Catalysed by glycine hydroxymethyltransferase: glyA (SOV_41600).
- L-Serine => Pyruvate. L-Serine <=> Pyruvate + Ammonia (R00220, EC 4.3.1.17, 4.3.1.19). Catalysed by L-serine dehydratase: sdhB (SOV_15350), sdhA (SOV_15360); threonine dehydratase: tdcB_1, tdcB_2.
- (S)-1-Pyrroline-5-carboxylate => L-Proline. L-Proline + NAD+ <=> (S)-1-Pyrroline-5-carboxylate + NADH + H+ (R01248, EC 1.5.1.2). Catalysed by pyrroline-5-carboxylate reductase: proC_1, proC_2.
- O-Phospho-L-serine => L-Cysteine. O-Phospho-L-serine + Hydrogen sulfide <=> L-Cysteine + Orthophosphate (R07274, EC 2.5.1.47). Catalysed by cysteine synthase: cysK1.
- L-Histidinol => L-Histidine. L-Histidinol + 2 NAD+ + H2O <=> L-Histidine + 2 NADH + 2 H+ (R01158, EC 1.1.1.23). Catalysed by histidinol dehydrogenase: hisD.
- L-Leucine <=> 4-Methyl-2-oxopentanoate. L-Leucine + 2-Oxoglutarate <=> 4-Methyl-2-oxopentanoate + L-Glutamate (R01090, EC 2.6.1.42). Catalysed by branched-chain amino acid aminotransferase: ilvK, ilvE_1, ilvE_2.

Modules complete in this genome:
- Lysine biosynthesis, DAP aminotransferase pathway, aspartate => lysine (M00527)
- Valine/isoleucine biosynthesis, pyruvate => valine / 2-oxobutanoate => isoleucine (M00019)
- Serine biosynthesis, glycerate-3P => serine (M00020)
- Cysteine biosynthesis, serine => cysteine (M00021)
- Shikimate pathway, phosphoenolpyruvate + erythrose-4P => chorismate (M00022)
- Tryptophan biosynthesis, chorismate => tryptophan (M00023)
- Histidine biosynthesis, PRPP => histidine (M00026)
- Ornithine biosynthesis, glutamate => ornithine (M00028)
- Citrate cycle, first carbon oxidation, oxaloacetate => 2-oxoglutarate (M00010)
- Glycolysis, core module involving three-carbon compounds (M00002)
- PRPP biosynthesis, ribose-5P => PRPP (M00005)
- Pentose phosphate pathway, non-oxidative phase, fructose-6P => ribose-5P (M00007)
- Proline biosynthesis, glutamate => proline (M00015)
- Methionine biosynthesis, aspartate => homoserine => methionine (M00017)
- Threonine biosynthesis, aspartate => homoserine => threonine (M00018)
- Isoleucine biosynthesis, threonine => 2-oxobutanoate => isoleucine (M00570)
- Leucine biosynthesis, 2-oxoisovalerate => 2-oxoisocaproate (M00432)
- Arginine biosynthesis, ornithine => arginine (M00844)
